1817405.5 (emmamglass/ProbioticsAndWomensHealth): Aminobenzoate degradation
Organism: Abyssicoccus albus
3 reactions and 4 genes.
The model file names no subsystems; reactions are grouped by the subsystem or pathway that their identifiers have in BiGG, VMH, KEGG or MetaCyc, so a group may be only a fragment of its pathway.
The model names genes by KEGG entries, such as vei:Veis_0353. These are probably homologs, not this organism's own genes.

1. Acylamide aminohydrolase (rxn03869_c), EC 3.5.1.4
   Benzamide + H2O => NH3 + Benzoate  (cytosol)
   Genes: vei:Veis_0353 or lagg:B0E33_10030

2. Benzoyl phosphate phosphohydrolase (rxn01034_c), EC 3.6.1.7
   Benzoyl phosphate + H2O => Phosphate + H+ + Benzoate  (cytosol)
   Genes: sbac:BVH56_04430

3. 4-Nitrophenylphosphatase (rxn27618_c), EC 3.1.3.1, 3.1.3.2, 3.1.3.41
   4-Nitrophenyl phosphate + H2O <=> PNP + Phosphate  (cytosol)
   Genes: sbac:BVH56_06715